Organism: Homo sapiens
Category: Metabolic

## Summary
A triglyceride (TG, triacylglycerol, TAG, or triacylglyceride) is an ester derived from glycerol and three fatty acids. Triglycerides are the main constituents of body fat in humans and other animals, as well as vegetable fat. They are also present in the blood to enable the bidirectional transference of adipose fat and blood glucose from the liver, and are a major component of human skin oils. (Wikipedia) De novo biosynthesis of triglycerides is also known as the phosphatidic acid pathway, and it is mainly associated with the liver and adipose tissue. All membrane-localized enzymes are coloured dark green in the image. First, dihydroxyacetone phosphate (or glycerone phosphate) from glycolysis is used by the cytosolic enzyme glycerol-3-phosphate dehydrogenase [NAD(+)] to synthesize sn-glycerol 3-phosphate. Second, the mitochondrial outer membrane enzyme glycerol-3-phosphate acyltransferase esterifies an acyl-group to the sn-1 position of sn-glycerol 3-phosphate to form 1-acyl-sn-glycerol 3-phosphate (lysophosphatidic acid or LPA). The next three steps are localized to the endoplasmic reticulum membrane. The enzyme 1-acyl-sn-glycerol-3-phosphate acyltransferase converts LPA into phosphatidic acid (1,2-diacyl-sn-glycerol 3-phosphate) by esterifying an acyl-group to the sn-2 position of the glycerol backbone. Next, magnesium-dependent phosphatidate phosphatase catalyzes the conversion of phosphatidic acid into diacylglycerol. Last, the enzyme diacylglycerol O-acyltransferase synthesizes triacylglycerol from diacylglycerol and a fatty acyl-CoA.

## Reactions
1. NADH + Dihydroxyacetone phosphate + Hydrogen Ion => NAD + Glycerol 3-phosphate; enzyme: Glycerol-3-phosphate dehydrogenase [NAD(+)], cytoplasmic (GPD1)
2. Glycerol 3-phosphate + cis-Vaccenoyl-CoA => Coenzyme A + LPA(18:1(11Z)/0:0); enzyme: Glycerol-3-phosphate acyltransferase 1, mitochondrial (GPAM)
3. Palmityl-CoA + LPA(18:1(11Z)/0:0) => Coenzyme A + PA(18:1(11Z)/16:0); enzyme: 1-acyl-sn-glycerol-3-phosphate acyltransferase alpha (AGPAT1)
4. Water + PA(18:1(11Z)/16:0) => DG(18:1(11Z)/16:0/0:0) + Phosphate; enzyme: Phosphatidate phosphatase LPIN1 (LPIN1)
5. DG(18:1(11Z)/16:0/0:0) + Erucoyl-CoA => Coenzyme A + TG(18:1(11Z)/16:0/22:1(13Z)); enzyme: Diacylglycerol O-acyltransferase 1 (DGAT1)

## Linked pathways
Glycolysis via Dihydroxyacetone phosphate

## Proteins
Glycerol-3-phosphate acyltransferase 1, mitochondrial (GPAM, Q9HCL2); Glycerol-3-phosphate dehydrogenase [NAD(+)], cytoplasmic (GPD1, P21695); 1-acyl-sn-glycerol-3-phosphate acyltransferase alpha (AGPAT1, Q99943); Diacylglycerol O-acyltransferase 1 (DGAT1, O75907); Phosphatidate phosphatase LPIN1 (LPIN1, Q14693)

## Metabolites
Coenzyme A; DG(18:1(11Z)/16:0/0:0); Dihydroxyacetone phosphate; Erucoyl-CoA; Glycerol 3-phosphate; Hydrogen Ion; LPA(18:1(11Z)/0:0); NAD; NADH; PA(18:1(11Z)/16:0); Palmityl-CoA; Phosphate; TG(18:1(11Z)/16:0/22:1(13Z)); Water; cis-Vaccenoyl-CoA

## References
PMID 18238778, PMID 21873652, PMID 16214399, PMID 8944226, PMID 24549054, PMID 7772607, PMID 14702039, PMID 17974005

Pathway: De Novo Triacylglycerol Biosynthesis TG(18:1(11Z)/16:0/22:1(13Z)) (SMP0021700, PW022575)